Reactions with no subsystem in Saccharomyces cerevisiae S288C (part 83 of 121)
Subsystem of modelSCE_PHO (edkerk/pcSecYeastSpecies), a genome-scale metabolic model of Saccharomyces cerevisiae S288C. It holds 21266 reactions and 874 genes.

18164. r_YDL067C_peptide_translation
   242 H2O + 121 ATP + 121 GTP + 4 Ala-tRNA(Ala) + 4 Arg-tRNA(Arg) + 2 Asn-tRNA(Asn) + 2 Asp-tRNA(Asp) + Gln-tRNA(Gln) + 4 Glu-tRNA(Glu) + 5 Gly-tRNA(Gly) + His-tRNA(His) + 6 Ile-tRNA(Ile) + 3 Leu-tRNA(Leu) + 6 Lys-tRNA(Lys) + 5 Met-tRNA(Met) + 3 Phe-tRNA(Phe) + Pro-tRNA(Pro) + 2 Ser-tRNA(Ser) + 3 Thr-tRNA(Thr) + 3 Trp-tRNA(Trp) + 2 Tyr-tRNA(Tyr) + 3 Val-tRNA(Val) => 242 H+ + 242 phosphate + 121 ADP + 121 GDP + 4 tRNA(Ala) + 4 tRNA(Arg) + 2 tRNA(Asn) + 2 tRNA(Asp) + tRNA(Gln) + 4 tRNA(Glu) + 5 tRNA(Gly) + tRNA(His) + 6 tRNA(Ile) + 3 tRNA(Leu) + 6 tRNA(Lys) + 5 tRNA(Met) + 3 tRNA(Phe) + tRNA(Pro) + 2 tRNA(Ser) + 3 tRNA(Thr) + 3 tRNA(Trp) + 2 tRNA(Tyr) + 3 tRNA(Val) + YDL067C_peptide  (cytoplasm)

18165. r_YDL078C_peptide_translation
   1378 H2O + 689 ATP + 689 GTP + 23 Ala-tRNA(Ala) + 11 Arg-tRNA(Arg) + 17 Asn-tRNA(Asn) + 15 Asp-tRNA(Asp) + Cys-tRNA(Cys) + 11 Gln-tRNA(Gln) + 20 Glu-tRNA(Glu) + 28 Gly-tRNA(Gly) + 6 His-tRNA(His) + 23 Ile-tRNA(Ile) + 38 Leu-tRNA(Leu) + 31 Lys-tRNA(Lys) + 8 Met-tRNA(Met) + 13 Phe-tRNA(Phe) + 15 Pro-tRNA(Pro) + 28 Ser-tRNA(Ser) + 16 Thr-tRNA(Thr) + 7 Tyr-tRNA(Tyr) + 33 Val-tRNA(Val) => 1378 H+ + 1378 phosphate + 689 ADP + 689 GDP + 23 tRNA(Ala) + 11 tRNA(Arg) + 17 tRNA(Asn) + 15 tRNA(Asp) + tRNA(Cys) + 11 tRNA(Gln) + 20 tRNA(Glu) + 28 tRNA(Gly) + 6 tRNA(His) + 23 tRNA(Ile) + 38 tRNA(Leu) + 31 tRNA(Lys) + 8 tRNA(Met) + 13 tRNA(Phe) + 15 tRNA(Pro) + 28 tRNA(Ser) + 16 tRNA(Thr) + 7 tRNA(Tyr) + 33 tRNA(Val) + YDL078C_peptide  (cytoplasm)

18166. r_YDL080C_peptide_translation
   2442 H2O + 1221 ATP + 1221 GTP + 36 Ala-tRNA(Ala) + 22 Arg-tRNA(Arg) + 36 Asn-tRNA(Asn) + 27 Asp-tRNA(Asp) + 11 Cys-tRNA(Cys) + 29 Gln-tRNA(Gln) + 34 Glu-tRNA(Glu) + 38 Gly-tRNA(Gly) + 13 His-tRNA(His) + 43 Ile-tRNA(Ile) + 59 Leu-tRNA(Leu) + 31 Lys-tRNA(Lys) + 16 Met-tRNA(Met) + 29 Phe-tRNA(Phe) + 33 Pro-tRNA(Pro) + 42 Ser-tRNA(Ser) + 37 Thr-tRNA(Thr) + 9 Trp-tRNA(Trp) + 23 Tyr-tRNA(Tyr) + 42 Val-tRNA(Val) => 2442 H+ + 2442 phosphate + 1221 ADP + 1221 GDP + 36 tRNA(Ala) + 22 tRNA(Arg) + 36 tRNA(Asn) + 27 tRNA(Asp) + 11 tRNA(Cys) + 29 tRNA(Gln) + 34 tRNA(Glu) + 38 tRNA(Gly) + 13 tRNA(His) + 43 tRNA(Ile) + 59 tRNA(Leu) + 31 tRNA(Lys) + 16 tRNA(Met) + 29 tRNA(Phe) + 33 tRNA(Pro) + 42 tRNA(Ser) + 37 tRNA(Thr) + 9 tRNA(Trp) + 23 tRNA(Tyr) + 42 tRNA(Val) + YDL080C_peptide  (cytoplasm)

18167. r_YDL085W_peptide_translation
   2186 H2O + 1093 ATP + 1093 GTP + 35 Ala-tRNA(Ala) + 23 Arg-tRNA(Arg) + 22 Asn-tRNA(Asn) + 26 Asp-tRNA(Asp) + 2 Cys-tRNA(Cys) + 20 Gln-tRNA(Gln) + 35 Glu-tRNA(Glu) + 31 Gly-tRNA(Gly) + 7 His-tRNA(His) + 32 Ile-tRNA(Ile) + 58 Leu-tRNA(Leu) + 43 Lys-tRNA(Lys) + 18 Met-tRNA(Met) + 27 Phe-tRNA(Phe) + 24 Pro-tRNA(Pro) + 38 Ser-tRNA(Ser) + 38 Thr-tRNA(Thr) + 7 Trp-tRNA(Trp) + 22 Tyr-tRNA(Tyr) + 38 Val-tRNA(Val) => 2186 H+ + 2186 phosphate + 1093 ADP + 1093 GDP + 35 tRNA(Ala) + 23 tRNA(Arg) + 22 tRNA(Asn) + 26 tRNA(Asp) + 2 tRNA(Cys) + 20 tRNA(Gln) + 35 tRNA(Glu) + 31 tRNA(Gly) + 7 tRNA(His) + 32 tRNA(Ile) + 58 tRNA(Leu) + 43 tRNA(Lys) + 18 tRNA(Met) + 27 tRNA(Phe) + 24 tRNA(Pro) + 38 tRNA(Ser) + 38 tRNA(Thr) + 7 tRNA(Trp) + 22 tRNA(Tyr) + 38 tRNA(Val) + YDL085W_peptide  (cytoplasm)

18168. r_YDL090C_peptide_translation
   1730 H2O + 865 ATP + 865 GTP + 29 Ala-tRNA(Ala) + 21 Arg-tRNA(Arg) + 19 Asn-tRNA(Asn) + 26 Asp-tRNA(Asp) + 15 Cys-tRNA(Cys) + 14 Gln-tRNA(Gln) + 26 Glu-tRNA(Glu) + 32 Gly-tRNA(Gly) + 10 His-tRNA(His) + 27 Ile-tRNA(Ile) + 45 Leu-tRNA(Leu) + 25 Lys-tRNA(Lys) + 9 Met-tRNA(Met) + 14 Phe-tRNA(Phe) + 19 Pro-tRNA(Pro) + 34 Ser-tRNA(Ser) + 20 Thr-tRNA(Thr) + 7 Trp-tRNA(Trp) + 19 Tyr-tRNA(Tyr) + 21 Val-tRNA(Val) => 1730 H+ + 1730 phosphate + 865 ADP + 865 GDP + 29 tRNA(Ala) + 21 tRNA(Arg) + 19 tRNA(Asn) + 26 tRNA(Asp) + 15 tRNA(Cys) + 14 tRNA(Gln) + 26 tRNA(Glu) + 32 tRNA(Gly) + 10 tRNA(His) + 27 tRNA(Ile) + 45 tRNA(Leu) + 25 tRNA(Lys) + 9 tRNA(Met) + 14 tRNA(Phe) + 19 tRNA(Pro) + 34 tRNA(Ser) + 20 tRNA(Thr) + 7 tRNA(Trp) + 19 tRNA(Tyr) + 21 tRNA(Val) + YDL090C_peptide  (cytoplasm)

18169. r_YDL093W_peptide_translation
   2978 H2O + 1489 ATP + 1489 GTP + 50 Ala-tRNA(Ala) + 23 Arg-tRNA(Arg) + 43 Asn-tRNA(Asn) + 21 Asp-tRNA(Asp) + 15 Cys-tRNA(Cys) + 17 Gln-tRNA(Gln) + 37 Glu-tRNA(Glu) + 43 Gly-tRNA(Gly) + 24 His-tRNA(His) + 53 Ile-tRNA(Ile) + 74 Leu-tRNA(Leu) + 38 Lys-tRNA(Lys) + 13 Met-tRNA(Met) + 57 Phe-tRNA(Phe) + 29 Pro-tRNA(Pro) + 58 Ser-tRNA(Ser) + 35 Thr-tRNA(Thr) + 18 Trp-tRNA(Trp) + 40 Tyr-tRNA(Tyr) + 56 Val-tRNA(Val) => 2978 H+ + 2978 phosphate + 1489 ADP + 1489 GDP + 50 tRNA(Ala) + 23 tRNA(Arg) + 43 tRNA(Asn) + 21 tRNA(Asp) + 15 tRNA(Cys) + 17 tRNA(Gln) + 37 tRNA(Glu) + 43 tRNA(Gly) + 24 tRNA(His) + 53 tRNA(Ile) + 74 tRNA(Leu) + 38 tRNA(Lys) + 13 tRNA(Met) + 57 tRNA(Phe) + 29 tRNA(Pro) + 58 tRNA(Ser) + 35 tRNA(Thr) + 18 tRNA(Trp) + 40 tRNA(Tyr) + 56 tRNA(Val) + YDL093W_peptide  (cytoplasm)

18170. r_YDL095W_peptide_translation
   3274 H2O + 1637 ATP + 1637 GTP + 56 Ala-tRNA(Ala) + 27 Arg-tRNA(Arg) + 30 Asn-tRNA(Asn) + 36 Asp-tRNA(Asp) + 9 Cys-tRNA(Cys) + 25 Gln-tRNA(Gln) + 45 Glu-tRNA(Glu) + 51 Gly-tRNA(Gly) + 25 His-tRNA(His) + 43 Ile-tRNA(Ile) + 84 Leu-tRNA(Leu) + 44 Lys-tRNA(Lys) + 23 Met-tRNA(Met) + 52 Phe-tRNA(Phe) + 36 Pro-tRNA(Pro) + 68 Ser-tRNA(Ser) + 43 Thr-tRNA(Thr) + 20 Trp-tRNA(Trp) + 40 Tyr-tRNA(Tyr) + 61 Val-tRNA(Val) => 3274 H+ + 3274 phosphate + 1637 ADP + 1637 GDP + 56 tRNA(Ala) + 27 tRNA(Arg) + 30 tRNA(Asn) + 36 tRNA(Asp) + 9 tRNA(Cys) + 25 tRNA(Gln) + 45 tRNA(Glu) + 51 tRNA(Gly) + 25 tRNA(His) + 43 tRNA(Ile) + 84 tRNA(Leu) + 44 tRNA(Lys) + 23 tRNA(Met) + 52 tRNA(Phe) + 36 tRNA(Pro) + 68 tRNA(Ser) + 43 tRNA(Thr) + 20 tRNA(Trp) + 40 tRNA(Tyr) + 61 tRNA(Val) + YDL095W_peptide  (cytoplasm)

18171. r_YDL100C_peptide_translation
   1422 H2O + 711 ATP + 711 GTP + 18 Ala-tRNA(Ala) + 9 Arg-tRNA(Arg) + 23 Asn-tRNA(Asn) + 25 Asp-tRNA(Asp) + 7 Cys-tRNA(Cys) + 17 Gln-tRNA(Gln) + 25 Glu-tRNA(Glu) + 27 Gly-tRNA(Gly) + 7 His-tRNA(His) + 22 Ile-tRNA(Ile) + 39 Leu-tRNA(Leu) + 24 Lys-tRNA(Lys) + 14 Met-tRNA(Met) + 17 Phe-tRNA(Phe) + 11 Pro-tRNA(Pro) + 23 Ser-tRNA(Ser) + 23 Thr-tRNA(Thr) + 2 Trp-tRNA(Trp) + 6 Tyr-tRNA(Tyr) + 16 Val-tRNA(Val) => 1422 H+ + 1422 phosphate + 711 ADP + 711 GDP + 18 tRNA(Ala) + 9 tRNA(Arg) + 23 tRNA(Asn) + 25 tRNA(Asp) + 7 tRNA(Cys) + 17 tRNA(Gln) + 25 tRNA(Glu) + 27 tRNA(Gly) + 7 tRNA(His) + 22 tRNA(Ile) + 39 tRNA(Leu) + 24 tRNA(Lys) + 14 tRNA(Met) + 17 tRNA(Phe) + 11 tRNA(Pro) + 23 tRNA(Ser) + 23 tRNA(Thr) + 2 tRNA(Trp) + 6 tRNA(Tyr) + 16 tRNA(Val) + YDL100C_peptide  (cytoplasm)

18172. r_YDL103C_peptide_translation
   1914 H2O + 957 ATP + 957 GTP + 28 Ala-tRNA(Ala) + 16 Arg-tRNA(Arg) + 25 Asn-tRNA(Asn) + 28 Asp-tRNA(Asp) + 7 Cys-tRNA(Cys) + 18 Gln-tRNA(Gln) + 36 Glu-tRNA(Glu) + 36 Gly-tRNA(Gly) + 8 His-tRNA(His) + 28 Ile-tRNA(Ile) + 49 Leu-tRNA(Leu) + 48 Lys-tRNA(Lys) + 8 Met-tRNA(Met) + 21 Phe-tRNA(Phe) + 21 Pro-tRNA(Pro) + 35 Ser-tRNA(Ser) + 19 Thr-tRNA(Thr) + 5 Trp-tRNA(Trp) + 17 Tyr-tRNA(Tyr) + 25 Val-tRNA(Val) => 1914 H+ + 1914 phosphate + 957 ADP + 957 GDP + 28 tRNA(Ala) + 16 tRNA(Arg) + 25 tRNA(Asn) + 28 tRNA(Asp) + 7 tRNA(Cys) + 18 tRNA(Gln) + 36 tRNA(Glu) + 36 tRNA(Gly) + 8 tRNA(His) + 28 tRNA(Ile) + 49 tRNA(Leu) + 48 tRNA(Lys) + 8 tRNA(Met) + 21 tRNA(Phe) + 21 tRNA(Pro) + 35 tRNA(Ser) + 19 tRNA(Thr) + 5 tRNA(Trp) + 17 tRNA(Tyr) + 25 tRNA(Val) + YDL103C_peptide  (cytoplasm)

18173. r_YDL120W_peptide_translation
   702 H2O + 351 ATP + 351 GTP + 11 Ala-tRNA(Ala) + 9 Arg-tRNA(Arg) + 9 Asn-tRNA(Asn) + 9 Asp-tRNA(Asp) + 2 Cys-tRNA(Cys) + 6 Gln-tRNA(Gln) + 15 Glu-tRNA(Glu) + 9 Gly-tRNA(Gly) + 5 His-tRNA(His) + 8 Ile-tRNA(Ile) + 19 Leu-tRNA(Leu) + 10 Lys-tRNA(Lys) + 5 Met-tRNA(Met) + 5 Phe-tRNA(Phe) + 10 Pro-tRNA(Pro) + 14 Ser-tRNA(Ser) + 9 Thr-tRNA(Thr) + 2 Trp-tRNA(Trp) + 4 Tyr-tRNA(Tyr) + 14 Val-tRNA(Val) => 702 H+ + 702 phosphate + 351 ADP + 351 GDP + 11 tRNA(Ala) + 9 tRNA(Arg) + 9 tRNA(Asn) + 9 tRNA(Asp) + 2 tRNA(Cys) + 6 tRNA(Gln) + 15 tRNA(Glu) + 9 tRNA(Gly) + 5 tRNA(His) + 8 tRNA(Ile) + 19 tRNA(Leu) + 10 tRNA(Lys) + 5 tRNA(Met) + 5 tRNA(Phe) + 10 tRNA(Pro) + 14 tRNA(Ser) + 9 tRNA(Thr) + 2 tRNA(Trp) + 4 tRNA(Tyr) + 14 tRNA(Val) + YDL120W_peptide  (cytoplasm)

18174. r_YDL131W_peptide_translation
   1766 H2O + 883 ATP + 883 GTP + 35 Ala-tRNA(Ala) + 20 Arg-tRNA(Arg) + 27 Asn-tRNA(Asn) + 37 Asp-tRNA(Asp) + 8 Cys-tRNA(Cys) + 8 Gln-tRNA(Gln) + 24 Glu-tRNA(Glu) + 27 Gly-tRNA(Gly) + 12 His-tRNA(His) + 38 Ile-tRNA(Ile) + 32 Leu-tRNA(Leu) + 33 Lys-tRNA(Lys) + 7 Met-tRNA(Met) + 17 Phe-tRNA(Phe) + 15 Pro-tRNA(Pro) + 27 Ser-tRNA(Ser) + 26 Thr-tRNA(Thr) + Trp-tRNA(Trp) + 12 Tyr-tRNA(Tyr) + 35 Val-tRNA(Val) => 1766 H+ + 1766 phosphate + 883 ADP + 883 GDP + 35 tRNA(Ala) + 20 tRNA(Arg) + 27 tRNA(Asn) + 37 tRNA(Asp) + 8 tRNA(Cys) + 8 tRNA(Gln) + 24 tRNA(Glu) + 27 tRNA(Gly) + 12 tRNA(His) + 38 tRNA(Ile) + 32 tRNA(Leu) + 33 tRNA(Lys) + 7 tRNA(Met) + 17 tRNA(Phe) + 15 tRNA(Pro) + 27 tRNA(Ser) + 26 tRNA(Thr) + tRNA(Trp) + 12 tRNA(Tyr) + 35 tRNA(Val) + YDL131W_peptide  (cytoplasm)

18175. r_YDL141W_peptide_translation
   2766 H2O + 1383 ATP + 1383 GTP + 42 Ala-tRNA(Ala) + 22 Arg-tRNA(Arg) + 49 Asn-tRNA(Asn) + 28 Asp-tRNA(Asp) + 9 Cys-tRNA(Cys) + 26 Gln-tRNA(Gln) + 34 Glu-tRNA(Glu) + 51 Gly-tRNA(Gly) + 15 His-tRNA(His) + 32 Ile-tRNA(Ile) + 71 Leu-tRNA(Leu) + 36 Lys-tRNA(Lys) + 15 Met-tRNA(Met) + 34 Phe-tRNA(Phe) + 40 Pro-tRNA(Pro) + 51 Ser-tRNA(Ser) + 46 Thr-tRNA(Thr) + 5 Trp-tRNA(Trp) + 32 Tyr-tRNA(Tyr) + 53 Val-tRNA(Val) => 2766 H+ + 2766 phosphate + 1383 ADP + 1383 GDP + 42 tRNA(Ala) + 22 tRNA(Arg) + 49 tRNA(Asn) + 28 tRNA(Asp) + 9 tRNA(Cys) + 26 tRNA(Gln) + 34 tRNA(Glu) + 51 tRNA(Gly) + 15 tRNA(His) + 32 tRNA(Ile) + 71 tRNA(Leu) + 36 tRNA(Lys) + 15 tRNA(Met) + 34 tRNA(Phe) + 40 tRNA(Pro) + 51 tRNA(Ser) + 46 tRNA(Thr) + 5 tRNA(Trp) + 32 tRNA(Tyr) + 53 tRNA(Val) + YDL141W_peptide  (cytoplasm)

18176. r_YDL142C_peptide_translation
   1138 H2O + 569 ATP + 569 GTP + 18 Ala-tRNA(Ala) + 16 Arg-tRNA(Arg) + 11 Asn-tRNA(Asn) + 10 Asp-tRNA(Asp) + 3 Cys-tRNA(Cys) + 7 Gln-tRNA(Gln) + 9 Glu-tRNA(Glu) + 15 Gly-tRNA(Gly) + 2 His-tRNA(His) + 24 Ile-tRNA(Ile) + 38 Leu-tRNA(Leu) + 18 Lys-tRNA(Lys) + 7 Met-tRNA(Met) + 15 Phe-tRNA(Phe) + 16 Pro-tRNA(Pro) + 21 Ser-tRNA(Ser) + 22 Thr-tRNA(Thr) + 3 Trp-tRNA(Trp) + 15 Tyr-tRNA(Tyr) + 14 Val-tRNA(Val) => 1138 H+ + 1138 phosphate + 569 ADP + 569 GDP + 18 tRNA(Ala) + 16 tRNA(Arg) + 11 tRNA(Asn) + 10 tRNA(Asp) + 3 tRNA(Cys) + 7 tRNA(Gln) + 9 tRNA(Glu) + 15 tRNA(Gly) + 2 tRNA(His) + 24 tRNA(Ile) + 38 tRNA(Leu) + 18 tRNA(Lys) + 7 tRNA(Met) + 15 tRNA(Phe) + 16 tRNA(Pro) + 21 tRNA(Ser) + 22 tRNA(Thr) + 3 tRNA(Trp) + 15 tRNA(Tyr) + 14 tRNA(Val) + YDL142C_peptide  (cytoplasm)

18177. r_YDL166C_peptide_translation
   794 H2O + 397 ATP + 397 GTP + 6 Ala-tRNA(Ala) + 10 Arg-tRNA(Arg) + 11 Asn-tRNA(Asn) + 23 Asp-tRNA(Asp) + 4 Cys-tRNA(Cys) + 5 Gln-tRNA(Gln) + 20 Glu-tRNA(Glu) + 11 Gly-tRNA(Gly) + 6 His-tRNA(His) + 10 Ile-tRNA(Ile) + 15 Leu-tRNA(Leu) + 12 Lys-tRNA(Lys) + 6 Met-tRNA(Met) + 4 Phe-tRNA(Phe) + 7 Pro-tRNA(Pro) + 14 Ser-tRNA(Ser) + 5 Thr-tRNA(Thr) + 3 Trp-tRNA(Trp) + 9 Tyr-tRNA(Tyr) + 17 Val-tRNA(Val) => 794 H+ + 794 phosphate + 397 ADP + 397 GDP + 6 tRNA(Ala) + 10 tRNA(Arg) + 11 tRNA(Asn) + 23 tRNA(Asp) + 4 tRNA(Cys) + 5 tRNA(Gln) + 20 tRNA(Glu) + 11 tRNA(Gly) + 6 tRNA(His) + 10 tRNA(Ile) + 15 tRNA(Leu) + 12 tRNA(Lys) + 6 tRNA(Met) + 4 tRNA(Phe) + 7 tRNA(Pro) + 14 tRNA(Ser) + 5 tRNA(Thr) + 3 tRNA(Trp) + 9 tRNA(Tyr) + 17 tRNA(Val) + YDL166C_peptide  (cytoplasm)

18178. r_YDL168W_peptide_translation
   1550 H2O + 775 ATP + 775 GTP + 38 Ala-tRNA(Ala) + 11 Arg-tRNA(Arg) + 9 Asn-tRNA(Asn) + 25 Asp-tRNA(Asp) + 15 Cys-tRNA(Cys) + 10 Gln-tRNA(Gln) + 22 Glu-tRNA(Glu) + 43 Gly-tRNA(Gly) + 9 His-tRNA(His) + 27 Ile-tRNA(Ile) + 22 Leu-tRNA(Leu) + 33 Lys-tRNA(Lys) + 7 Met-tRNA(Met) + 16 Phe-tRNA(Phe) + 12 Pro-tRNA(Pro) + 17 Ser-tRNA(Ser) + 29 Thr-tRNA(Thr) + 2 Trp-tRNA(Trp) + 8 Tyr-tRNA(Tyr) + 32 Val-tRNA(Val) => 1550 H+ + 1550 phosphate + 775 ADP + 775 GDP + 38 tRNA(Ala) + 11 tRNA(Arg) + 9 tRNA(Asn) + 25 tRNA(Asp) + 15 tRNA(Cys) + 10 tRNA(Gln) + 22 tRNA(Glu) + 43 tRNA(Gly) + 9 tRNA(His) + 27 tRNA(Ile) + 22 tRNA(Leu) + 33 tRNA(Lys) + 7 tRNA(Met) + 16 tRNA(Phe) + 12 tRNA(Pro) + 17 tRNA(Ser) + 29 tRNA(Thr) + 2 tRNA(Trp) + 8 tRNA(Tyr) + 32 tRNA(Val) + YDL168W_peptide  (cytoplasm)

18179. r_YDL171C_peptide_translation
   8586 H2O + 4293 ATP + 4293 GTP + 152 Ala-tRNA(Ala) + 102 Arg-tRNA(Arg) + 112 Asn-tRNA(Asn) + 139 Asp-tRNA(Asp) + 38 Cys-tRNA(Cys) + 64 Gln-tRNA(Gln) + 138 Glu-tRNA(Glu) + 164 Gly-tRNA(Gly) + 48 His-tRNA(His) + 144 Ile-tRNA(Ile) + 207 Leu-tRNA(Leu) + 152 Lys-tRNA(Lys) + 45 Met-tRNA(Met) + 73 Phe-tRNA(Phe) + 89 Pro-tRNA(Pro) + 137 Ser-tRNA(Ser) + 114 Thr-tRNA(Thr) + 25 Trp-tRNA(Trp) + 64 Tyr-tRNA(Tyr) + 139 Val-tRNA(Val) => 8586 H+ + 8586 phosphate + 4293 ADP + 4293 GDP + 152 tRNA(Ala) + 102 tRNA(Arg) + 112 tRNA(Asn) + 139 tRNA(Asp) + 38 tRNA(Cys) + 64 tRNA(Gln) + 138 tRNA(Glu) + 164 tRNA(Gly) + 48 tRNA(His) + 144 tRNA(Ile) + 207 tRNA(Leu) + 152 tRNA(Lys) + 45 tRNA(Met) + 73 tRNA(Phe) + 89 tRNA(Pro) + 137 tRNA(Ser) + 114 tRNA(Thr) + 25 tRNA(Trp) + 64 tRNA(Tyr) + 139 tRNA(Val) + YDL171C_peptide  (cytoplasm)

18180. r_YDL174C_peptide_translation
   2354 H2O + 1177 ATP + 1177 GTP + 39 Ala-tRNA(Ala) + 24 Arg-tRNA(Arg) + 30 Asn-tRNA(Asn) + 45 Asp-tRNA(Asp) + 12 Cys-tRNA(Cys) + 12 Gln-tRNA(Gln) + 34 Glu-tRNA(Glu) + 36 Gly-tRNA(Gly) + 16 His-tRNA(His) + 35 Ile-tRNA(Ile) + 50 Leu-tRNA(Leu) + 50 Lys-tRNA(Lys) + 16 Met-tRNA(Met) + 19 Phe-tRNA(Phe) + 28 Pro-tRNA(Pro) + 41 Ser-tRNA(Ser) + 38 Thr-tRNA(Thr) + 7 Trp-tRNA(Trp) + 15 Tyr-tRNA(Tyr) + 41 Val-tRNA(Val) => 2354 H+ + 2354 phosphate + 1177 ADP + 1177 GDP + 39 tRNA(Ala) + 24 tRNA(Arg) + 30 tRNA(Asn) + 45 tRNA(Asp) + 12 tRNA(Cys) + 12 tRNA(Gln) + 34 tRNA(Glu) + 36 tRNA(Gly) + 16 tRNA(His) + 35 tRNA(Ile) + 50 tRNA(Leu) + 50 tRNA(Lys) + 16 tRNA(Met) + 19 tRNA(Phe) + 28 tRNA(Pro) + 41 tRNA(Ser) + 38 tRNA(Thr) + 7 tRNA(Trp) + 15 tRNA(Tyr) + 41 tRNA(Val) + YDL174C_peptide  (cytoplasm)

18181. r_YDL178W_peptide_translation
   2126 H2O + 1063 ATP + 1063 GTP + 26 Ala-tRNA(Ala) + 20 Arg-tRNA(Arg) + 32 Asn-tRNA(Asn) + 29 Asp-tRNA(Asp) + 3 Cys-tRNA(Cys) + 15 Gln-tRNA(Gln) + 39 Glu-tRNA(Glu) + 42 Gly-tRNA(Gly) + 11 His-tRNA(His) + 27 Ile-tRNA(Ile) + 55 Leu-tRNA(Leu) + 39 Lys-tRNA(Lys) + 14 Met-tRNA(Met) + 20 Phe-tRNA(Phe) + 20 Pro-tRNA(Pro) + 46 Ser-tRNA(Ser) + 17 Thr-tRNA(Thr) + 3 Trp-tRNA(Trp) + 27 Tyr-tRNA(Tyr) + 46 Val-tRNA(Val) => 2126 H+ + 2126 phosphate + 1063 ADP + 1063 GDP + 26 tRNA(Ala) + 20 tRNA(Arg) + 32 tRNA(Asn) + 29 tRNA(Asp) + 3 tRNA(Cys) + 15 tRNA(Gln) + 39 tRNA(Glu) + 42 tRNA(Gly) + 11 tRNA(His) + 27 tRNA(Ile) + 55 tRNA(Leu) + 39 tRNA(Lys) + 14 tRNA(Met) + 20 tRNA(Phe) + 20 tRNA(Pro) + 46 tRNA(Ser) + 17 tRNA(Thr) + 3 tRNA(Trp) + 27 tRNA(Tyr) + 46 tRNA(Val) + YDL178W_peptide  (cytoplasm)

18182. r_YDL182W_peptide_translation
   1718 H2O + 859 ATP + 859 GTP + 42 Ala-tRNA(Ala) + 19 Arg-tRNA(Arg) + 25 Asn-tRNA(Asn) + 34 Asp-tRNA(Asp) + 8 Cys-tRNA(Cys) + 8 Gln-tRNA(Gln) + 22 Glu-tRNA(Glu) + 25 Gly-tRNA(Gly) + 11 His-tRNA(His) + 37 Ile-tRNA(Ile) + 31 Leu-tRNA(Leu) + 36 Lys-tRNA(Lys) + 7 Met-tRNA(Met) + 16 Phe-tRNA(Phe) + 15 Pro-tRNA(Pro) + 24 Ser-tRNA(Ser) + 22 Thr-tRNA(Thr) + Trp-tRNA(Trp) + 12 Tyr-tRNA(Tyr) + 34 Val-tRNA(Val) => 1718 H+ + 1718 phosphate + 859 ADP + 859 GDP + 42 tRNA(Ala) + 19 tRNA(Arg) + 25 tRNA(Asn) + 34 tRNA(Asp) + 8 tRNA(Cys) + 8 tRNA(Gln) + 22 tRNA(Glu) + 25 tRNA(Gly) + 11 tRNA(His) + 37 tRNA(Ile) + 31 tRNA(Leu) + 36 tRNA(Lys) + 7 tRNA(Met) + 16 tRNA(Phe) + 15 tRNA(Pro) + 24 tRNA(Ser) + 22 tRNA(Thr) + tRNA(Trp) + 12 tRNA(Tyr) + 34 tRNA(Val) + YDL182W_peptide  (cytoplasm)

18183. r_YDL185W_peptide_translation
   4290 H2O + 2145 ATP + 2145 GTP + 80 Ala-tRNA(Ala) + 55 Arg-tRNA(Arg) + 38 Asn-tRNA(Asn) + 61 Asp-tRNA(Asp) + 12 Cys-tRNA(Cys) + 27 Gln-tRNA(Gln) + 81 Glu-tRNA(Glu) + 83 Gly-tRNA(Gly) + 20 His-tRNA(His) + 63 Ile-tRNA(Ile) + 87 Leu-tRNA(Leu) + 71 Lys-tRNA(Lys) + 24 Met-tRNA(Met) + 41 Phe-tRNA(Phe) + 45 Pro-tRNA(Pro) + 87 Ser-tRNA(Ser) + 64 Thr-tRNA(Thr) + 10 Trp-tRNA(Trp) + 43 Tyr-tRNA(Tyr) + 80 Val-tRNA(Val) => 4290 H+ + 4290 phosphate + 2145 ADP + 2145 GDP + 80 tRNA(Ala) + 55 tRNA(Arg) + 38 tRNA(Asn) + 61 tRNA(Asp) + 12 tRNA(Cys) + 27 tRNA(Gln) + 81 tRNA(Glu) + 83 tRNA(Gly) + 20 tRNA(His) + 63 tRNA(Ile) + 87 tRNA(Leu) + 71 tRNA(Lys) + 24 tRNA(Met) + 41 tRNA(Phe) + 45 tRNA(Pro) + 87 tRNA(Ser) + 64 tRNA(Thr) + 10 tRNA(Trp) + 43 tRNA(Tyr) + 80 tRNA(Val) + YDL185W_peptide  (cytoplasm)

18184. r_YDL198C_peptide_translation
   1206 H2O + 603 ATP + 603 GTP + 23 Ala-tRNA(Ala) + 16 Arg-tRNA(Arg) + 16 Asn-tRNA(Asn) + 11 Asp-tRNA(Asp) + Cys-tRNA(Cys) + 9 Gln-tRNA(Gln) + 11 Glu-tRNA(Glu) + 28 Gly-tRNA(Gly) + 5 His-tRNA(His) + 19 Ile-tRNA(Ile) + 35 Leu-tRNA(Leu) + 25 Lys-tRNA(Lys) + 5 Met-tRNA(Met) + 22 Phe-tRNA(Phe) + 13 Pro-tRNA(Pro) + 23 Ser-tRNA(Ser) + 15 Thr-tRNA(Thr) + 3 Trp-tRNA(Trp) + 8 Tyr-tRNA(Tyr) + 13 Val-tRNA(Val) => 1206 H+ + 1206 phosphate + 603 ADP + 603 GDP + 23 tRNA(Ala) + 16 tRNA(Arg) + 16 tRNA(Asn) + 11 tRNA(Asp) + tRNA(Cys) + 9 tRNA(Gln) + 11 tRNA(Glu) + 28 tRNA(Gly) + 5 tRNA(His) + 19 tRNA(Ile) + 35 tRNA(Leu) + 25 tRNA(Lys) + 5 tRNA(Met) + 22 tRNA(Phe) + 13 tRNA(Pro) + 23 tRNA(Ser) + 15 tRNA(Thr) + 3 tRNA(Trp) + 8 tRNA(Tyr) + 13 tRNA(Val) + YDL198C_peptide  (cytoplasm)

18185. r_YDL205C_peptide_translation
   1314 H2O + 657 ATP + 657 GTP + 16 Ala-tRNA(Ala) + 15 Arg-tRNA(Arg) + 7 Asn-tRNA(Asn) + 25 Asp-tRNA(Asp) + 8 Cys-tRNA(Cys) + 10 Gln-tRNA(Gln) + 25 Glu-tRNA(Glu) + 25 Gly-tRNA(Gly) + 8 His-tRNA(His) + 25 Ile-tRNA(Ile) + 39 Leu-tRNA(Leu) + 30 Lys-tRNA(Lys) + 13 Met-tRNA(Met) + 7 Phe-tRNA(Phe) + 13 Pro-tRNA(Pro) + 18 Ser-tRNA(Ser) + 16 Thr-tRNA(Thr) + Trp-tRNA(Trp) + 10 Tyr-tRNA(Tyr) + 17 Val-tRNA(Val) => 1314 H+ + 1314 phosphate + 657 ADP + 657 GDP + 16 tRNA(Ala) + 15 tRNA(Arg) + 7 tRNA(Asn) + 25 tRNA(Asp) + 8 tRNA(Cys) + 10 tRNA(Gln) + 25 tRNA(Glu) + 25 tRNA(Gly) + 8 tRNA(His) + 25 tRNA(Ile) + 39 tRNA(Leu) + 30 tRNA(Lys) + 13 tRNA(Met) + 7 tRNA(Phe) + 13 tRNA(Pro) + 18 tRNA(Ser) + 16 tRNA(Thr) + tRNA(Trp) + 10 tRNA(Tyr) + 17 tRNA(Val) + YDL205C_peptide  (cytoplasm)

18186. r_YDL210W_peptide_translation
   2290 H2O + 1145 ATP + 1145 GTP + 58 Ala-tRNA(Ala) + 12 Arg-tRNA(Arg) + 19 Asn-tRNA(Asn) + 25 Asp-tRNA(Asp) + 14 Cys-tRNA(Cys) + 18 Gln-tRNA(Gln) + 16 Glu-tRNA(Glu) + 54 Gly-tRNA(Gly) + 5 His-tRNA(His) + 59 Ile-tRNA(Ile) + 53 Leu-tRNA(Leu) + 27 Lys-tRNA(Lys) + 15 Met-tRNA(Met) + 32 Phe-tRNA(Phe) + 18 Pro-tRNA(Pro) + 48 Ser-tRNA(Ser) + 26 Thr-tRNA(Thr) + 14 Trp-tRNA(Trp) + 24 Tyr-tRNA(Tyr) + 35 Val-tRNA(Val) => 2290 H+ + 2290 phosphate + 1145 ADP + 1145 GDP + 58 tRNA(Ala) + 12 tRNA(Arg) + 19 tRNA(Asn) + 25 tRNA(Asp) + 14 tRNA(Cys) + 18 tRNA(Gln) + 16 tRNA(Glu) + 54 tRNA(Gly) + 5 tRNA(His) + 59 tRNA(Ile) + 53 tRNA(Leu) + 27 tRNA(Lys) + 15 tRNA(Met) + 32 tRNA(Phe) + 18 tRNA(Pro) + 48 tRNA(Ser) + 26 tRNA(Thr) + 14 tRNA(Trp) + 24 tRNA(Tyr) + 35 tRNA(Val) + YDL210W_peptide  (cytoplasm)

18187. r_YDL215C_peptide_translation
   4374 H2O + 2187 ATP + 2187 GTP + 47 Ala-tRNA(Ala) + 38 Arg-tRNA(Arg) + 83 Asn-tRNA(Asn) + 78 Asp-tRNA(Asp) + 10 Cys-tRNA(Cys) + 39 Gln-tRNA(Gln) + 66 Glu-tRNA(Glu) + 57 Gly-tRNA(Gly) + 23 His-tRNA(His) + 86 Ile-tRNA(Ile) + 117 Leu-tRNA(Leu) + 80 Lys-tRNA(Lys) + 15 Met-tRNA(Met) + 66 Phe-tRNA(Phe) + 39 Pro-tRNA(Pro) + 89 Ser-tRNA(Ser) + 49 Thr-tRNA(Thr) + 7 Trp-tRNA(Trp) + 43 Tyr-tRNA(Tyr) + 61 Val-tRNA(Val) => 4374 H+ + 4374 phosphate + 2187 ADP + 2187 GDP + 47 tRNA(Ala) + 38 tRNA(Arg) + 83 tRNA(Asn) + 78 tRNA(Asp) + 10 tRNA(Cys) + 39 tRNA(Gln) + 66 tRNA(Glu) + 57 tRNA(Gly) + 23 tRNA(His) + 86 tRNA(Ile) + 117 tRNA(Leu) + 80 tRNA(Lys) + 15 tRNA(Met) + 66 tRNA(Phe) + 39 tRNA(Pro) + 89 tRNA(Ser) + 49 tRNA(Thr) + 7 tRNA(Trp) + 43 tRNA(Tyr) + 61 tRNA(Val) + YDL215C_peptide  (cytoplasm)

18188. r_YDL219W_peptide_translation
   606 H2O + 303 ATP + 303 GTP + 7 Ala-tRNA(Ala) + 3 Arg-tRNA(Arg) + 4 Asn-tRNA(Asn) + 10 Asp-tRNA(Asp) + Cys-tRNA(Cys) + 5 Gln-tRNA(Gln) + 12 Glu-tRNA(Glu) + 9 Gly-tRNA(Gly) + 3 His-tRNA(His) + 12 Ile-tRNA(Ile) + 17 Leu-tRNA(Leu) + 19 Lys-tRNA(Lys) + 7 Met-tRNA(Met) + 5 Phe-tRNA(Phe) + 2 Pro-tRNA(Pro) + 16 Ser-tRNA(Ser) + 5 Thr-tRNA(Thr) + Trp-tRNA(Trp) + 2 Tyr-tRNA(Tyr) + 11 Val-tRNA(Val) => 606 H+ + 606 phosphate + 303 ADP + 303 GDP + 7 tRNA(Ala) + 3 tRNA(Arg) + 4 tRNA(Asn) + 10 tRNA(Asp) + tRNA(Cys) + 5 tRNA(Gln) + 12 tRNA(Glu) + 9 tRNA(Gly) + 3 tRNA(His) + 12 tRNA(Ile) + 17 tRNA(Leu) + 19 tRNA(Lys) + 7 tRNA(Met) + 5 tRNA(Phe) + 2 tRNA(Pro) + 16 tRNA(Ser) + 5 tRNA(Thr) + tRNA(Trp) + 2 tRNA(Tyr) + 11 tRNA(Val) + YDL219W_peptide  (cytoplasm)

18189. r_YDL236W_peptide_translation
   1254 H2O + 627 ATP + 627 GTP + 16 Ala-tRNA(Ala) + 10 Arg-tRNA(Arg) + 15 Asn-tRNA(Asn) + 21 Asp-tRNA(Asp) + 5 Cys-tRNA(Cys) + 12 Gln-tRNA(Gln) + 15 Glu-tRNA(Glu) + 28 Gly-tRNA(Gly) + 3 His-tRNA(His) + 17 Ile-tRNA(Ile) + 36 Leu-tRNA(Leu) + 24 Lys-tRNA(Lys) + 7 Met-tRNA(Met) + 18 Phe-tRNA(Phe) + 11 Pro-tRNA(Pro) + 23 Ser-tRNA(Ser) + 19 Thr-tRNA(Thr) + 2 Trp-tRNA(Trp) + 13 Tyr-tRNA(Tyr) + 18 Val-tRNA(Val) => 1254 H+ + 1254 phosphate + 627 ADP + 627 GDP + 16 tRNA(Ala) + 10 tRNA(Arg) + 15 tRNA(Asn) + 21 tRNA(Asp) + 5 tRNA(Cys) + 12 tRNA(Gln) + 15 tRNA(Glu) + 28 tRNA(Gly) + 3 tRNA(His) + 17 tRNA(Ile) + 36 tRNA(Leu) + 24 tRNA(Lys) + 7 tRNA(Met) + 18 tRNA(Phe) + 11 tRNA(Pro) + 23 tRNA(Ser) + 19 tRNA(Thr) + 2 tRNA(Trp) + 13 tRNA(Tyr) + 18 tRNA(Val) + YDL236W_peptide  (cytoplasm)

18190. r_YDL238C_peptide_translation
   1962 H2O + 981 ATP + 981 GTP + 21 Ala-tRNA(Ala) + 20 Arg-tRNA(Arg) + 24 Asn-tRNA(Asn) + 35 Asp-tRNA(Asp) + 11 Cys-tRNA(Cys) + 24 Gln-tRNA(Gln) + 29 Glu-tRNA(Glu) + 29 Gly-tRNA(Gly) + 14 His-tRNA(His) + 25 Ile-tRNA(Ile) + 45 Leu-tRNA(Leu) + 32 Lys-tRNA(Lys) + 10 Met-tRNA(Met) + 22 Phe-tRNA(Phe) + 17 Pro-tRNA(Pro) + 33 Ser-tRNA(Ser) + 38 Thr-tRNA(Thr) + 6 Trp-tRNA(Trp) + 14 Tyr-tRNA(Tyr) + 41 Val-tRNA(Val) => 1962 H+ + 1962 phosphate + 981 ADP + 981 GDP + 21 tRNA(Ala) + 20 tRNA(Arg) + 24 tRNA(Asn) + 35 tRNA(Asp) + 11 tRNA(Cys) + 24 tRNA(Gln) + 29 tRNA(Glu) + 29 tRNA(Gly) + 14 tRNA(His) + 25 tRNA(Ile) + 45 tRNA(Leu) + 32 tRNA(Lys) + 10 tRNA(Met) + 22 tRNA(Phe) + 17 tRNA(Pro) + 33 tRNA(Ser) + 38 tRNA(Thr) + 6 tRNA(Trp) + 14 tRNA(Tyr) + 41 tRNA(Val) + YDL238C_peptide  (cytoplasm)

18191. r_YDL243C_peptide_translation
   1322 H2O + 661 ATP + 661 GTP + 26 Ala-tRNA(Ala) + 12 Arg-tRNA(Arg) + 13 Asn-tRNA(Asn) + 18 Asp-tRNA(Asp) + 2 Cys-tRNA(Cys) + 12 Gln-tRNA(Gln) + 24 Glu-tRNA(Glu) + 25 Gly-tRNA(Gly) + 9 His-tRNA(His) + 23 Ile-tRNA(Ile) + 22 Leu-tRNA(Leu) + 27 Lys-tRNA(Lys) + 11 Met-tRNA(Met) + 12 Phe-tRNA(Phe) + 9 Pro-tRNA(Pro) + 26 Ser-tRNA(Ser) + 16 Thr-tRNA(Thr) + 8 Trp-tRNA(Trp) + 13 Tyr-tRNA(Tyr) + 22 Val-tRNA(Val) => 1322 H+ + 1322 phosphate + 661 ADP + 661 GDP + 26 tRNA(Ala) + 12 tRNA(Arg) + 13 tRNA(Asn) + 18 tRNA(Asp) + 2 tRNA(Cys) + 12 tRNA(Gln) + 24 tRNA(Glu) + 25 tRNA(Gly) + 9 tRNA(His) + 23 tRNA(Ile) + 22 tRNA(Leu) + 27 tRNA(Lys) + 11 tRNA(Met) + 12 tRNA(Phe) + 9 tRNA(Pro) + 26 tRNA(Ser) + 16 tRNA(Thr) + 8 tRNA(Trp) + 13 tRNA(Tyr) + 22 tRNA(Val) + YDL243C_peptide  (cytoplasm)

18192. r_YDL245C_peptide_translation
   2274 H2O + 1137 ATP + 1137 GTP + 39 Ala-tRNA(Ala) + 17 Arg-tRNA(Arg) + 19 Asn-tRNA(Asn) + 14 Asp-tRNA(Asp) + 14 Cys-tRNA(Cys) + 14 Gln-tRNA(Gln) + 28 Glu-tRNA(Glu) + 52 Gly-tRNA(Gly) + 6 His-tRNA(His) + 43 Ile-tRNA(Ile) + 52 Leu-tRNA(Leu) + 30 Lys-tRNA(Lys) + 17 Met-tRNA(Met) + 42 Phe-tRNA(Phe) + 24 Pro-tRNA(Pro) + 46 Ser-tRNA(Ser) + 26 Thr-tRNA(Thr) + 13 Trp-tRNA(Trp) + 26 Tyr-tRNA(Tyr) + 46 Val-tRNA(Val) => 2274 H+ + 2274 phosphate + 1137 ADP + 1137 GDP + 39 tRNA(Ala) + 17 tRNA(Arg) + 19 tRNA(Asn) + 14 tRNA(Asp) + 14 tRNA(Cys) + 14 tRNA(Gln) + 28 tRNA(Glu) + 52 tRNA(Gly) + 6 tRNA(His) + 43 tRNA(Ile) + 52 tRNA(Leu) + 30 tRNA(Lys) + 17 tRNA(Met) + 42 tRNA(Phe) + 24 tRNA(Pro) + 46 tRNA(Ser) + 26 tRNA(Thr) + 13 tRNA(Trp) + 26 tRNA(Tyr) + 46 tRNA(Val) + YDL245C_peptide  (cytoplasm)

18193. r_YDL246C_peptide_translation
   1434 H2O + 717 ATP + 717 GTP + 32 Ala-tRNA(Ala) + 10 Arg-tRNA(Arg) + 13 Asn-tRNA(Asn) + 22 Asp-tRNA(Asp) + 6 Cys-tRNA(Cys) + 8 Gln-tRNA(Gln) + 18 Glu-tRNA(Glu) + 39 Gly-tRNA(Gly) + 8 His-tRNA(His) + 19 Ile-tRNA(Ile) + 20 Leu-tRNA(Leu) + 27 Lys-tRNA(Lys) + 7 Met-tRNA(Met) + 17 Phe-tRNA(Phe) + 17 Pro-tRNA(Pro) + 19 Ser-tRNA(Ser) + 19 Thr-tRNA(Thr) + 14 Tyr-tRNA(Tyr) + 43 Val-tRNA(Val) => 1434 H+ + 1434 phosphate + 717 ADP + 717 GDP + 32 tRNA(Ala) + 10 tRNA(Arg) + 13 tRNA(Asn) + 22 tRNA(Asp) + 6 tRNA(Cys) + 8 tRNA(Gln) + 18 tRNA(Glu) + 39 tRNA(Gly) + 8 tRNA(His) + 19 tRNA(Ile) + 20 tRNA(Leu) + 27 tRNA(Lys) + 7 tRNA(Met) + 17 tRNA(Phe) + 17 tRNA(Pro) + 19 tRNA(Ser) + 19 tRNA(Thr) + 14 tRNA(Tyr) + 43 tRNA(Val) + YDL246C_peptide  (cytoplasm)

18194. r_YDL247W_peptide_translation
   2442 H2O + 1221 ATP + 1221 GTP + 44 Ala-tRNA(Ala) + 24 Arg-tRNA(Arg) + 20 Asn-tRNA(Asn) + 22 Asp-tRNA(Asp) + 18 Cys-tRNA(Cys) + 15 Gln-tRNA(Gln) + 30 Glu-tRNA(Glu) + 43 Gly-tRNA(Gly) + 5 His-tRNA(His) + 42 Ile-tRNA(Ile) + 66 Leu-tRNA(Leu) + 40 Lys-tRNA(Lys) + 13 Met-tRNA(Met) + 38 Phe-tRNA(Phe) + 23 Pro-tRNA(Pro) + 52 Ser-tRNA(Ser) + 42 Thr-tRNA(Thr) + 16 Trp-tRNA(Trp) + 24 Tyr-tRNA(Tyr) + 33 Val-tRNA(Val) => 2442 H+ + 2442 phosphate + 1221 ADP + 1221 GDP + 44 tRNA(Ala) + 24 tRNA(Arg) + 20 tRNA(Asn) + 22 tRNA(Asp) + 18 tRNA(Cys) + 15 tRNA(Gln) + 30 tRNA(Glu) + 43 tRNA(Gly) + 5 tRNA(His) + 42 tRNA(Ile) + 66 tRNA(Leu) + 40 tRNA(Lys) + 13 tRNA(Met) + 38 tRNA(Phe) + 23 tRNA(Pro) + 52 tRNA(Ser) + 42 tRNA(Thr) + 16 tRNA(Trp) + 24 tRNA(Tyr) + 33 tRNA(Val) + YDL247W_peptide  (cytoplasm)

18195. r_YDR001C_peptide_translation
   3010 H2O + 1505 ATP + 1505 GTP + 51 Ala-tRNA(Ala) + 44 Arg-tRNA(Arg) + 37 Asn-tRNA(Asn) + 43 Asp-tRNA(Asp) + 6 Cys-tRNA(Cys) + 26 Gln-tRNA(Gln) + 50 Glu-tRNA(Glu) + 51 Gly-tRNA(Gly) + 16 His-tRNA(His) + 37 Ile-tRNA(Ile) + 65 Leu-tRNA(Leu) + 50 Lys-tRNA(Lys) + 18 Met-tRNA(Met) + 36 Phe-tRNA(Phe) + 39 Pro-tRNA(Pro) + 46 Ser-tRNA(Ser) + 48 Thr-tRNA(Thr) + 12 Trp-tRNA(Trp) + 42 Tyr-tRNA(Tyr) + 35 Val-tRNA(Val) => 3010 H+ + 3010 phosphate + 1505 ADP + 1505 GDP + 51 tRNA(Ala) + 44 tRNA(Arg) + 37 tRNA(Asn) + 43 tRNA(Asp) + 6 tRNA(Cys) + 26 tRNA(Gln) + 50 tRNA(Glu) + 51 tRNA(Gly) + 16 tRNA(His) + 37 tRNA(Ile) + 65 tRNA(Leu) + 50 tRNA(Lys) + 18 tRNA(Met) + 36 tRNA(Phe) + 39 tRNA(Pro) + 46 tRNA(Ser) + 48 tRNA(Thr) + 12 tRNA(Trp) + 42 tRNA(Tyr) + 35 tRNA(Val) + YDR001C_peptide  (cytoplasm)

18196. r_YDR007W_peptide_translation
   902 H2O + 451 ATP + 451 GTP + 14 Ala-tRNA(Ala) + 7 Arg-tRNA(Arg) + 13 Asn-tRNA(Asn) + 15 Asp-tRNA(Asp) + 4 Cys-tRNA(Cys) + 7 Gln-tRNA(Gln) + 12 Glu-tRNA(Glu) + 21 Gly-tRNA(Gly) + 3 His-tRNA(His) + 14 Ile-tRNA(Ile) + 23 Leu-tRNA(Leu) + 15 Lys-tRNA(Lys) + 3 Met-tRNA(Met) + 8 Phe-tRNA(Phe) + 11 Pro-tRNA(Pro) + 20 Ser-tRNA(Ser) + 7 Thr-tRNA(Thr) + 3 Trp-tRNA(Trp) + 4 Tyr-tRNA(Tyr) + 21 Val-tRNA(Val) => 902 H+ + 902 phosphate + 451 ADP + 451 GDP + 14 tRNA(Ala) + 7 tRNA(Arg) + 13 tRNA(Asn) + 15 tRNA(Asp) + 4 tRNA(Cys) + 7 tRNA(Gln) + 12 tRNA(Glu) + 21 tRNA(Gly) + 3 tRNA(His) + 14 tRNA(Ile) + 23 tRNA(Leu) + 15 tRNA(Lys) + 3 tRNA(Met) + 8 tRNA(Phe) + 11 tRNA(Pro) + 20 tRNA(Ser) + 7 tRNA(Thr) + 3 tRNA(Trp) + 4 tRNA(Tyr) + 21 tRNA(Val) + YDR007W_peptide  (cytoplasm)

18197. r_YDR009W_peptide_translation
   2086 H2O + 1043 ATP + 1043 GTP + 45 Ala-tRNA(Ala) + 25 Arg-tRNA(Arg) + 30 Asn-tRNA(Asn) + 29 Asp-tRNA(Asp) + 12 Cys-tRNA(Cys) + 16 Gln-tRNA(Gln) + 30 Glu-tRNA(Glu) + 28 Gly-tRNA(Gly) + 13 His-tRNA(His) + 26 Ile-tRNA(Ile) + 45 Leu-tRNA(Leu) + 31 Lys-tRNA(Lys) + 11 Met-tRNA(Met) + 30 Phe-tRNA(Phe) + 23 Pro-tRNA(Pro) + 38 Ser-tRNA(Ser) + 32 Thr-tRNA(Thr) + 3 Trp-tRNA(Trp) + 20 Tyr-tRNA(Tyr) + 34 Val-tRNA(Val) => 2086 H+ + 2086 phosphate + 1043 ADP + 1043 GDP + 45 tRNA(Ala) + 25 tRNA(Arg) + 30 tRNA(Asn) + 29 tRNA(Asp) + 12 tRNA(Cys) + 16 tRNA(Gln) + 30 tRNA(Glu) + 28 tRNA(Gly) + 13 tRNA(His) + 26 tRNA(Ile) + 45 tRNA(Leu) + 31 tRNA(Lys) + 11 tRNA(Met) + 30 tRNA(Phe) + 23 tRNA(Pro) + 38 tRNA(Ser) + 32 tRNA(Thr) + 3 tRNA(Trp) + 20 tRNA(Tyr) + 34 tRNA(Val) + YDR009W_peptide  (cytoplasm)

18198. r_YDR017C_peptide_translation
   4206 H2O + 2103 ATP + 2103 GTP + 45 Ala-tRNA(Ala) + 54 Arg-tRNA(Arg) + 84 Asn-tRNA(Asn) + 76 Asp-tRNA(Asp) + 16 Cys-tRNA(Cys) + 41 Gln-tRNA(Gln) + 75 Glu-tRNA(Glu) + 45 Gly-tRNA(Gly) + 38 His-tRNA(His) + 54 Ile-tRNA(Ile) + 85 Leu-tRNA(Leu) + 84 Lys-tRNA(Lys) + 21 Met-tRNA(Met) + 37 Phe-tRNA(Phe) + 44 Pro-tRNA(Pro) + 112 Ser-tRNA(Ser) + 58 Thr-tRNA(Thr) + 8 Trp-tRNA(Trp) + 30 Tyr-tRNA(Tyr) + 44 Val-tRNA(Val) => 4206 H+ + 4206 phosphate + 2103 ADP + 2103 GDP + 45 tRNA(Ala) + 54 tRNA(Arg) + 84 tRNA(Asn) + 76 tRNA(Asp) + 16 tRNA(Cys) + 41 tRNA(Gln) + 75 tRNA(Glu) + 45 tRNA(Gly) + 38 tRNA(His) + 54 tRNA(Ile) + 85 tRNA(Leu) + 84 tRNA(Lys) + 21 tRNA(Met) + 37 tRNA(Phe) + 44 tRNA(Pro) + 112 tRNA(Ser) + 58 tRNA(Thr) + 8 tRNA(Trp) + 30 tRNA(Tyr) + 44 tRNA(Val) + YDR017C_peptide  (cytoplasm)

18199. r_YDR019C_peptide_translation
   1606 H2O + 803 ATP + 803 GTP + 27 Ala-tRNA(Ala) + 14 Arg-tRNA(Arg) + 20 Asn-tRNA(Asn) + 20 Asp-tRNA(Asp) + 3 Cys-tRNA(Cys) + 16 Gln-tRNA(Gln) + 22 Glu-tRNA(Glu) + 33 Gly-tRNA(Gly) + 11 His-tRNA(His) + 20 Ile-tRNA(Ile) + 43 Leu-tRNA(Leu) + 34 Lys-tRNA(Lys) + 9 Met-tRNA(Met) + 17 Phe-tRNA(Phe) + 18 Pro-tRNA(Pro) + 24 Ser-tRNA(Ser) + 23 Thr-tRNA(Thr) + 4 Trp-tRNA(Trp) + 15 Tyr-tRNA(Tyr) + 28 Val-tRNA(Val) => 1606 H+ + 1606 phosphate + 803 ADP + 803 GDP + 27 tRNA(Ala) + 14 tRNA(Arg) + 20 tRNA(Asn) + 20 tRNA(Asp) + 3 tRNA(Cys) + 16 tRNA(Gln) + 22 tRNA(Glu) + 33 tRNA(Gly) + 11 tRNA(His) + 20 tRNA(Ile) + 43 tRNA(Leu) + 34 tRNA(Lys) + 9 tRNA(Met) + 17 tRNA(Phe) + 18 tRNA(Pro) + 24 tRNA(Ser) + 23 tRNA(Thr) + 4 tRNA(Trp) + 15 tRNA(Tyr) + 28 tRNA(Val) + YDR019C_peptide  (cytoplasm)

18200. r_YDR020C_peptide_translation
   934 H2O + 467 ATP + 467 GTP + 12 Ala-tRNA(Ala) + 11 Arg-tRNA(Arg) + 21 Asn-tRNA(Asn) + 22 Asp-tRNA(Asp) + 2 Cys-tRNA(Cys) + 9 Gln-tRNA(Gln) + 16 Glu-tRNA(Glu) + 11 Gly-tRNA(Gly) + 4 His-tRNA(His) + 26 Ile-tRNA(Ile) + 21 Leu-tRNA(Leu) + 15 Lys-tRNA(Lys) + 7 Met-tRNA(Met) + 5 Phe-tRNA(Phe) + 5 Pro-tRNA(Pro) + 12 Ser-tRNA(Ser) + 10 Thr-tRNA(Thr) + Trp-tRNA(Trp) + 11 Tyr-tRNA(Tyr) + 12 Val-tRNA(Val) => 934 H+ + 934 phosphate + 467 ADP + 467 GDP + 12 tRNA(Ala) + 11 tRNA(Arg) + 21 tRNA(Asn) + 22 tRNA(Asp) + 2 tRNA(Cys) + 9 tRNA(Gln) + 16 tRNA(Glu) + 11 tRNA(Gly) + 4 tRNA(His) + 26 tRNA(Ile) + 21 tRNA(Leu) + 15 tRNA(Lys) + 7 tRNA(Met) + 5 tRNA(Phe) + 5 tRNA(Pro) + 12 tRNA(Ser) + 10 tRNA(Thr) + tRNA(Trp) + 11 tRNA(Tyr) + 12 tRNA(Val) + YDR020C_peptide  (cytoplasm)

18201. r_YDR023W_peptide_translation
   1854 H2O + 927 ATP + 927 GTP + 24 Ala-tRNA(Ala) + 17 Arg-tRNA(Arg) + 23 Asn-tRNA(Asn) + 24 Asp-tRNA(Asp) + 8 Cys-tRNA(Cys) + 21 Gln-tRNA(Gln) + 51 Glu-tRNA(Glu) + 26 Gly-tRNA(Gly) + 9 His-tRNA(His) + 26 Ile-tRNA(Ile) + 41 Leu-tRNA(Leu) + 50 Lys-tRNA(Lys) + 7 Met-tRNA(Met) + 20 Phe-tRNA(Phe) + 19 Pro-tRNA(Pro) + 29 Ser-tRNA(Ser) + 13 Thr-tRNA(Thr) + 6 Trp-tRNA(Trp) + 21 Tyr-tRNA(Tyr) + 28 Val-tRNA(Val) => 1854 H+ + 1854 phosphate + 927 ADP + 927 GDP + 24 tRNA(Ala) + 17 tRNA(Arg) + 23 tRNA(Asn) + 24 tRNA(Asp) + 8 tRNA(Cys) + 21 tRNA(Gln) + 51 tRNA(Glu) + 26 tRNA(Gly) + 9 tRNA(His) + 26 tRNA(Ile) + 41 tRNA(Leu) + 50 tRNA(Lys) + 7 tRNA(Met) + 20 tRNA(Phe) + 19 tRNA(Pro) + 29 tRNA(Ser) + 13 tRNA(Thr) + 6 tRNA(Trp) + 21 tRNA(Tyr) + 28 tRNA(Val) + YDR023W_peptide  (cytoplasm)

18202. r_YDR035W_peptide_translation
   1486 H2O + 743 ATP + 743 GTP + 23 Ala-tRNA(Ala) + 20 Arg-tRNA(Arg) + 19 Asn-tRNA(Asn) + 28 Asp-tRNA(Asp) + 8 Cys-tRNA(Cys) + 12 Gln-tRNA(Gln) + 25 Glu-tRNA(Glu) + 33 Gly-tRNA(Gly) + 7 His-tRNA(His) + 29 Ile-tRNA(Ile) + 35 Leu-tRNA(Leu) + 33 Lys-tRNA(Lys) + 9 Met-tRNA(Met) + 12 Phe-tRNA(Phe) + 14 Pro-tRNA(Pro) + 22 Ser-tRNA(Ser) + 17 Thr-tRNA(Thr) + 3 Trp-tRNA(Trp) + 7 Tyr-tRNA(Tyr) + 15 Val-tRNA(Val) => 1486 H+ + 1486 phosphate + 743 ADP + 743 GDP + 23 tRNA(Ala) + 20 tRNA(Arg) + 19 tRNA(Asn) + 28 tRNA(Asp) + 8 tRNA(Cys) + 12 tRNA(Gln) + 25 tRNA(Glu) + 33 tRNA(Gly) + 7 tRNA(His) + 29 tRNA(Ile) + 35 tRNA(Leu) + 33 tRNA(Lys) + 9 tRNA(Met) + 12 tRNA(Phe) + 14 tRNA(Pro) + 22 tRNA(Ser) + 17 tRNA(Thr) + 3 tRNA(Trp) + 7 tRNA(Tyr) + 15 tRNA(Val) + YDR035W_peptide  (cytoplasm)

18203. r_YDR036C_peptide_translation
   2006 H2O + 1003 ATP + 1003 GTP + 34 Ala-tRNA(Ala) + 21 Arg-tRNA(Arg) + 33 Asn-tRNA(Asn) + 21 Asp-tRNA(Asp) + 8 Cys-tRNA(Cys) + 20 Gln-tRNA(Gln) + 31 Glu-tRNA(Glu) + 22 Gly-tRNA(Gly) + 6 His-tRNA(His) + 27 Ile-tRNA(Ile) + 46 Leu-tRNA(Leu) + 36 Lys-tRNA(Lys) + 16 Met-tRNA(Met) + 26 Phe-tRNA(Phe) + 24 Pro-tRNA(Pro) + 40 Ser-tRNA(Ser) + 41 Thr-tRNA(Thr) + 4 Trp-tRNA(Trp) + 17 Tyr-tRNA(Tyr) + 28 Val-tRNA(Val) => 2006 H+ + 2006 phosphate + 1003 ADP + 1003 GDP + 34 tRNA(Ala) + 21 tRNA(Arg) + 33 tRNA(Asn) + 21 tRNA(Asp) + 8 tRNA(Cys) + 20 tRNA(Gln) + 31 tRNA(Glu) + 22 tRNA(Gly) + 6 tRNA(His) + 27 tRNA(Ile) + 46 tRNA(Leu) + 36 tRNA(Lys) + 16 tRNA(Met) + 26 tRNA(Phe) + 24 tRNA(Pro) + 40 tRNA(Ser) + 41 tRNA(Thr) + 4 tRNA(Trp) + 17 tRNA(Tyr) + 28 tRNA(Val) + YDR036C_peptide  (cytoplasm)

18204. r_YDR037W_peptide_translation
   2370 H2O + 1185 ATP + 1185 GTP + 37 Ala-tRNA(Ala) + 35 Arg-tRNA(Arg) + 21 Asn-tRNA(Asn) + 41 Asp-tRNA(Asp) + 9 Cys-tRNA(Cys) + 26 Gln-tRNA(Gln) + 55 Glu-tRNA(Glu) + 33 Gly-tRNA(Gly) + 16 His-tRNA(His) + 28 Ile-tRNA(Ile) + 52 Leu-tRNA(Leu) + 48 Lys-tRNA(Lys) + 21 Met-tRNA(Met) + 30 Phe-tRNA(Phe) + 33 Pro-tRNA(Pro) + 23 Ser-tRNA(Ser) + 29 Thr-tRNA(Thr) + 2 Trp-tRNA(Trp) + 20 Tyr-tRNA(Tyr) + 33 Val-tRNA(Val) => 2370 H+ + 2370 phosphate + 1185 ADP + 1185 GDP + 37 tRNA(Ala) + 35 tRNA(Arg) + 21 tRNA(Asn) + 41 tRNA(Asp) + 9 tRNA(Cys) + 26 tRNA(Gln) + 55 tRNA(Glu) + 33 tRNA(Gly) + 16 tRNA(His) + 28 tRNA(Ile) + 52 tRNA(Leu) + 48 tRNA(Lys) + 21 tRNA(Met) + 30 tRNA(Phe) + 33 tRNA(Pro) + 23 tRNA(Ser) + 29 tRNA(Thr) + 2 tRNA(Trp) + 20 tRNA(Tyr) + 33 tRNA(Val) + YDR037W_peptide  (cytoplasm)

18205. r_YDR038C_peptide_translation
   4370 H2O + 2185 ATP + 2185 GTP + 80 Ala-tRNA(Ala) + 41 Arg-tRNA(Arg) + 60 Asn-tRNA(Asn) + 70 Asp-tRNA(Asp) + 16 Cys-tRNA(Cys) + 28 Gln-tRNA(Gln) + 61 Glu-tRNA(Glu) + 72 Gly-tRNA(Gly) + 20 His-tRNA(His) + 81 Ile-tRNA(Ile) + 90 Leu-tRNA(Leu) + 63 Lys-tRNA(Lys) + 30 Met-tRNA(Met) + 52 Phe-tRNA(Phe) + 37 Pro-tRNA(Pro) + 94 Ser-tRNA(Ser) + 69 Thr-tRNA(Thr) + 16 Trp-tRNA(Trp) + 25 Tyr-tRNA(Tyr) + 87 Val-tRNA(Val) => 4370 H+ + 4370 phosphate + 2185 ADP + 2185 GDP + 80 tRNA(Ala) + 41 tRNA(Arg) + 60 tRNA(Asn) + 70 tRNA(Asp) + 16 tRNA(Cys) + 28 tRNA(Gln) + 61 tRNA(Glu) + 72 tRNA(Gly) + 20 tRNA(His) + 81 tRNA(Ile) + 90 tRNA(Leu) + 63 tRNA(Lys) + 30 tRNA(Met) + 52 tRNA(Phe) + 37 tRNA(Pro) + 94 tRNA(Ser) + 69 tRNA(Thr) + 16 tRNA(Trp) + 25 tRNA(Tyr) + 87 tRNA(Val) + YDR038C_peptide  (cytoplasm)

18206. r_YDR039C_peptide_translation
   4370 H2O + 2185 ATP + 2185 GTP + 80 Ala-tRNA(Ala) + 41 Arg-tRNA(Arg) + 61 Asn-tRNA(Asn) + 70 Asp-tRNA(Asp) + 16 Cys-tRNA(Cys) + 28 Gln-tRNA(Gln) + 61 Glu-tRNA(Glu) + 73 Gly-tRNA(Gly) + 20 His-tRNA(His) + 82 Ile-tRNA(Ile) + 89 Leu-tRNA(Leu) + 63 Lys-tRNA(Lys) + 30 Met-tRNA(Met) + 52 Phe-tRNA(Phe) + 38 Pro-tRNA(Pro) + 90 Ser-tRNA(Ser) + 70 Thr-tRNA(Thr) + 16 Trp-tRNA(Trp) + 25 Tyr-tRNA(Tyr) + 87 Val-tRNA(Val) => 4370 H+ + 4370 phosphate + 2185 ADP + 2185 GDP + 80 tRNA(Ala) + 41 tRNA(Arg) + 61 tRNA(Asn) + 70 tRNA(Asp) + 16 tRNA(Cys) + 28 tRNA(Gln) + 61 tRNA(Glu) + 73 tRNA(Gly) + 20 tRNA(His) + 82 tRNA(Ile) + 89 tRNA(Leu) + 63 tRNA(Lys) + 30 tRNA(Met) + 52 tRNA(Phe) + 38 tRNA(Pro) + 90 tRNA(Ser) + 70 tRNA(Thr) + 16 tRNA(Trp) + 25 tRNA(Tyr) + 87 tRNA(Val) + YDR039C_peptide  (cytoplasm)

18207. r_YDR040C_peptide_translation
   4370 H2O + 2185 ATP + 2185 GTP + 79 Ala-tRNA(Ala) + 39 Arg-tRNA(Arg) + 61 Asn-tRNA(Asn) + 70 Asp-tRNA(Asp) + 16 Cys-tRNA(Cys) + 28 Gln-tRNA(Gln) + 60 Glu-tRNA(Glu) + 74 Gly-tRNA(Gly) + 22 His-tRNA(His) + 83 Ile-tRNA(Ile) + 89 Leu-tRNA(Leu) + 63 Lys-tRNA(Lys) + 31 Met-tRNA(Met) + 53 Phe-tRNA(Phe) + 38 Pro-tRNA(Pro) + 88 Ser-tRNA(Ser) + 72 Thr-tRNA(Thr) + 16 Trp-tRNA(Trp) + 25 Tyr-tRNA(Tyr) + 85 Val-tRNA(Val) => 4370 H+ + 4370 phosphate + 2185 ADP + 2185 GDP + 79 tRNA(Ala) + 39 tRNA(Arg) + 61 tRNA(Asn) + 70 tRNA(Asp) + 16 tRNA(Cys) + 28 tRNA(Gln) + 60 tRNA(Glu) + 74 tRNA(Gly) + 22 tRNA(His) + 83 tRNA(Ile) + 89 tRNA(Leu) + 63 tRNA(Lys) + 31 tRNA(Met) + 53 tRNA(Phe) + 38 tRNA(Pro) + 88 tRNA(Ser) + 72 tRNA(Thr) + 16 tRNA(Trp) + 25 tRNA(Tyr) + 85 tRNA(Val) + YDR040C_peptide  (cytoplasm)

18208. r_YDR044W_peptide_translation
   1318 H2O + 659 ATP + 659 GTP + 18 Ala-tRNA(Ala) + 21 Arg-tRNA(Arg) + 9 Asn-tRNA(Asn) + 23 Asp-tRNA(Asp) + 3 Cys-tRNA(Cys) + 16 Gln-tRNA(Gln) + 21 Glu-tRNA(Glu) + 26 Gly-tRNA(Gly) + 12 His-tRNA(His) + 14 Ile-tRNA(Ile) + 25 Leu-tRNA(Leu) + 19 Lys-tRNA(Lys) + 9 Met-tRNA(Met) + 15 Phe-tRNA(Phe) + 22 Pro-tRNA(Pro) + 13 Ser-tRNA(Ser) + 24 Thr-tRNA(Thr) + 8 Trp-tRNA(Trp) + 14 Tyr-tRNA(Tyr) + 17 Val-tRNA(Val) => 1318 H+ + 1318 phosphate + 659 ADP + 659 GDP + 18 tRNA(Ala) + 21 tRNA(Arg) + 9 tRNA(Asn) + 23 tRNA(Asp) + 3 tRNA(Cys) + 16 tRNA(Gln) + 21 tRNA(Glu) + 26 tRNA(Gly) + 12 tRNA(His) + 14 tRNA(Ile) + 25 tRNA(Leu) + 19 tRNA(Lys) + 9 tRNA(Met) + 15 tRNA(Phe) + 22 tRNA(Pro) + 13 tRNA(Ser) + 24 tRNA(Thr) + 8 tRNA(Trp) + 14 tRNA(Tyr) + 17 tRNA(Val) + YDR044W_peptide  (cytoplasm)

18209. r_YDR046C_peptide_translation
   2422 H2O + 1211 ATP + 1211 GTP + 45 Ala-tRNA(Ala) + 25 Arg-tRNA(Arg) + 29 Asn-tRNA(Asn) + 20 Asp-tRNA(Asp) + 9 Cys-tRNA(Cys) + 13 Gln-tRNA(Gln) + 29 Glu-tRNA(Glu) + 48 Gly-tRNA(Gly) + 11 His-tRNA(His) + 44 Ile-tRNA(Ile) + 52 Leu-tRNA(Leu) + 28 Lys-tRNA(Lys) + 22 Met-tRNA(Met) + 43 Phe-tRNA(Phe) + 20 Pro-tRNA(Pro) + 53 Ser-tRNA(Ser) + 27 Thr-tRNA(Thr) + 10 Trp-tRNA(Trp) + 27 Tyr-tRNA(Tyr) + 50 Val-tRNA(Val) => 2422 H+ + 2422 phosphate + 1211 ADP + 1211 GDP + 45 tRNA(Ala) + 25 tRNA(Arg) + 29 tRNA(Asn) + 20 tRNA(Asp) + 9 tRNA(Cys) + 13 tRNA(Gln) + 29 tRNA(Glu) + 48 tRNA(Gly) + 11 tRNA(His) + 44 tRNA(Ile) + 52 tRNA(Leu) + 28 tRNA(Lys) + 22 tRNA(Met) + 43 tRNA(Phe) + 20 tRNA(Pro) + 53 tRNA(Ser) + 27 tRNA(Thr) + 10 tRNA(Trp) + 27 tRNA(Tyr) + 50 tRNA(Val) + YDR046C_peptide  (cytoplasm)